filtered-Reactions.tbl (DriesClose/Validation-PaRMMoSaHN): dopamine degradation
Organism: an organism or community that the file does not name
22 reactions and 5 genes.

- H2O + NADP + 2,5-Dioxopentanoate ⇌ 2 H+ + 2-Oxoglutarate + NADPH in the cytosol. 2,5-dioxopentanoate:NADP+ 5-oxidoreductase (EC 1.2.1.26), encoded by HFBJIN_04055 or HFBJIN_10130 or HFBJIN_11770 or HFBJIN_13430 or HFBJIN_25270. KEGG R00264; MetaNetX MNXR106443.
- H2O + NAD + Acetaldehyde → 2 H+ + NADH + Acetate in the cytosol. Acetaldehyde:NAD+ oxidoreductase (EC 1.2.1.5), encoded by HFBJIN_04055 or HFBJIN_10130 or HFBJIN_11770 or HFBJIN_13430 or HFBJIN_25270. KEGG R00710; MetaNetX MNXR95749.
- 2 H+ + NADH + beta-Alanine ⇌ H2O + NAD + 3-Aminopropanal in the cytosol. 3-aminopropanal:NAD+ oxidoreductase (EC 1.2.1.19, 1.5.1.35), encoded by HFBJIN_04055 or HFBJIN_10130 or HFBJIN_11770 or HFBJIN_13430 or HFBJIN_25270. KEGG R00904; MetaNetX MNXR95748.
- H2O + NAD + D-Glyceraldehyde → 2 H+ + NADH + Glycerate in the cytosol. D-Glyceraldehyde:NAD+ oxidoreductase (EC 1.2.1.3, 1.1.1.70), encoded by HFBJIN_04055 or HFBJIN_10130 or HFBJIN_11770 or HFBJIN_13430 or HFBJIN_25270. KEGG R01752; MetaNetX MNXR100310.
- H2O + NADP + 4-Aminobutanal → 2 H+ + NADPH + GABA in the cytosol. 4-Aminobutyraldehyde:NAD+ oxidoreductase (EC 1.2.1.3, 1.1.1.70), encoded by HFBJIN_04055 or HFBJIN_10130 or HFBJIN_11770 or HFBJIN_13430 or HFBJIN_25270. KEGG R01986; MetaNetX MNXR94991.
- H2O + NAD + 4-Aminobutanal → 2 H+ + NADH + GABA in the cytosol. 4-aminobutanal:NAD+ 1-oxidoreductase (EC 1.2.1.19, 1.5.1.35), encoded by HFBJIN_04055 or HFBJIN_10130 or HFBJIN_11770 or HFBJIN_13430 or HFBJIN_25270. KEGG R02549; MetaNetX MNXR95191.
- H2O + NAD + Indoleacetaldehyde ⇌ 2 H+ + NADH + Indoleacetate in the cytosol. Indole-3-acetaldehyde:NAD+ oxidoreductase (EC 1.2.1.3, 1.1.1.70), encoded by HFBJIN_04055 or HFBJIN_10130 or HFBJIN_11770 or HFBJIN_13430 or HFBJIN_25270. KEGG R02678; MetaNetX MNXR95744.
- H2O + NAD + 2-Propyn-1-al ⇌ 2 H+ + NADH + Propynoate in the cytosol. 2-Propyn-1-al:NAD+ oxidoreductase (EC 1.2.1.3, 1.1.1.70), encoded by HFBJIN_04055 or HFBJIN_10130 or HFBJIN_11770 or HFBJIN_13430 or HFBJIN_25270. KEGG R02940; MetaNetX MNXR107839.
- 2 H2O + NAD + Glucurone → 3 H+ + NADH + D-Glucarate in the cytosol. D-Glucuronolactone:NAD+ oxidoreductase (EC 1.2.1.3, 1.1.1.70), encoded by HFBJIN_04055 or HFBJIN_10130 or HFBJIN_11770 or HFBJIN_13430 or HFBJIN_25270. KEGG R02957; MetaNetX MNXR95753.
- H2O + NAD + 4-Trimethylammoniobutanal ⇌ 2 H+ + NADH + gamma-butyrobetaine in the cytosol. 4-Trimethylammoniobutanal:NAD+ 1-oxidoreductase (EC 1.2.1.47), encoded by HFBJIN_04055 or HFBJIN_10130 or HFBJIN_11770 or HFBJIN_13430 or HFBJIN_25270. KEGG R03283; MetaNetX MNXR108074.
- H2O + NAD + Protocatechuatealdehyde ⇌ 2 H+ + NADH + Homoprotocatechuate in the cytosol. 3,4-Dihydroxyphenylacetaldehyde:NAD+ oxidoreductase (EC 1.2.1.29), encoded by HFBJIN_04055 or HFBJIN_10130 or HFBJIN_11770 or HFBJIN_13430 or HFBJIN_25270. KEGG R03300; MetaNetX MNXR94831.
- H2O + NAD + 3-Oxo-2-methylpropanoate ⇌ 2 H+ + NADH + Methylmalonate in the cytosol. (S)-Methylmalonate semialdehyde:NAD+ oxidoreductase (EC 1.2.1.3, 1.1.1.70), encoded by HFBJIN_04055 or HFBJIN_10130 or HFBJIN_11770 or HFBJIN_13430 or HFBJIN_25270.
- H2O + NAD + Imidazole acetaldehyde ⇌ 2 H+ + NADH + 4-Imidazoleacetate in the cytosol. Imidazole acetaldehyde:NAD+ oxidoreductase (EC 1.2.1.3, 1.1.1.70), encoded by HFBJIN_04055 or HFBJIN_10130 or HFBJIN_11770 or HFBJIN_13430 or HFBJIN_25270. KEGG R04065; MetaNetX MNXR95745.
- H2O + NAD + 3alpha,7alpha-Dihydroxy-5beta-cholestan-26-al ⇌ 2 H+ + NADH + 3alpha,7alpha-Dihydroxy-5beta-cholestanate in the cytosol. 3alpha,7alpha-Dihydroxy-5beta-cholestan-26-al:NAD+ oxidoreductase (EC 1.2.1.3, 1.1.1.70), encoded by HFBJIN_04055 or HFBJIN_10130 or HFBJIN_11770 or HFBJIN_13430 or HFBJIN_25270. KEGG R04506; MetaNetX MNXR108934.
- H2O + NAD + 3,4-Dihydroxymandelaldehyde ⇌ 2 H+ + NADH + Dihydroxymandelic acid in the cytosol. 3,4-Dihydroxymandelaldehyde:NAD+ oxidoreductase (EC 1.2.1.5), encoded by HFBJIN_04055 or HFBJIN_10130 or HFBJIN_11770 or HFBJIN_13430 or HFBJIN_25270. KEGG R04882; MetaNetX MNXR109188.
- H2O + NAD + 3-Methoxy-4-hydroxyphenylglycolaldehyde ⇌ 2 H+ + NADH + Vanillylmandelic acid in the cytosol. 3-Methoxy-4-hydroxyphenylglycolaldehyde:NAD+ oxidoreductase (EC 1.2.1.5), encoded by HFBJIN_04055 or HFBJIN_10130 or HFBJIN_11770 or HFBJIN_13430 or HFBJIN_25270. KEGG R04891; MetaNetX MNXR109196.
- H2O + NAD + 5-Hydroxyindoleacetaldehyde ⇌ 2 H+ + NADH + 5-Hydroxyindoleacetate in the cytosol. 5-Hydroxyindoleacetaldehyde:NAD+ oxidoreductase (EC 1.2.1.3, 1.1.1.70), encoded by HFBJIN_04055 or HFBJIN_10130 or HFBJIN_11770 or HFBJIN_13430 or HFBJIN_25270. KEGG R04903; MetaNetX MNXR109205.
- H2O + NAD + N4-Acetylaminobutanal ⇌ 2 H+ + NADH + 4-Acetamidobutanoate in the cytosol. N4-Acetylaminobutanal:NAD+ oxidoreductase (EC 1.2.1.3, 1.1.1.70), encoded by HFBJIN_04055 or HFBJIN_10130 or HFBJIN_11770 or HFBJIN_13430 or HFBJIN_25270. KEGG R05050; MetaNetX MNXR101805.
- H2O + NAD + 2-Chloroethanal ⇌ 2 H+ + NADH + Chloroacetic acid in the cytosol. Chloroacetaldehyde:NAD+ oxidoreductase (EC 1.2.1.3, 1.1.1.70), encoded by HFBJIN_04055 or HFBJIN_10130 or HFBJIN_11770 or HFBJIN_13430 or HFBJIN_25270. KEGG R05286; MetaNetX MNXR109457.
- H2O + NAD + Perillaldehyde ⇌ 2 H+ + NADH + Perillic acid in the cytosol. Aldehyde:NAD+ oxidoreductase (EC 1.2.1.3, 1.1.1.70), encoded by HFBJIN_04055 or HFBJIN_10130 or HFBJIN_11770 or HFBJIN_13430 or HFBJIN_25270. KEGG R06366; MetaNetX MNXR110183.
- H2O + NAD + octanal ⇌ 2 H+ + NADH + octanoate in the cytosol. 1-octanal dehydrogenase (NAD+) (EC 1.2.1.3, 1.1.1.70), encoded by HFBJIN_04055 or HFBJIN_10130 or HFBJIN_11770 or HFBJIN_13430 or HFBJIN_25270. MetaNetX MNXR95760.
- H2O + NAD + 3-Butyn-1-al ⇌ 2 H+ + NADH + 3-Butynoate in the cytosol. 3-Butyn-1-al:NAD+ oxidoreductase (EC 1.2.1.3, 1.1.1.70), encoded by HFBJIN_04055 or HFBJIN_10130 or HFBJIN_11770 or HFBJIN_13430 or HFBJIN_25270.

Genes: HFBJIN_04055, HFBJIN_10130, HFBJIN_11770, HFBJIN_13430, HFBJIN_25270